AGORA2 Shigella sonnei 3233 85: Others
Organism: Shigella sonnei 3233 85
4 reactions and 4 genes.

1. Carnityl-CoA dehydratse, EC 4.2.1.149
   L-Carnitinyl-CoA <=> crotonobetainyl-CoA + H2O  (cytosol)
   Genes: BD79_RS22010

2. 2,3-dihydroxybenzoate adenylate synthase, EC 2.7.7.58
   2,3-Dihydroxybenzoate + ATP + H+ => (2,3-Dihydroxybenzoyl)adenylate + Diphosphate  (cytosol)
   Genes: BD79_RS19535

3. NADPH protein-disulfide oxidoreductase
   NADP+ + Protein dithiol <=> H+ + NADPH + Protein disulfide  (cytosol)
   Genes: BD79_RS01485

4. Peptide-methionine thioredoxin-disulfide S-oxidoreductase
   H2O + Peptide-L-methionine + Oxidized thioredoxin <=> Peptide-L-methionine (R)-S-oxide + Reduced thioredoxin  (cytosol)
   Genes: BD79_RS0123425

Genes: BD79_RS22010, BD79_RS19535, BD79_RS01485, BD79_RS0123425